One subsystem of Bacillus_subtilis_subsp._subtilis_str._168_SEED_model (yw595/SEED), a genome-scale metabolic model of Bacillus subtilis subsp. subtilis str. 168: 4 reactions and 2 genes.
The model file names no subsystems; reactions are grouped by the subsystem or pathway that their identifiers have in BiGG, VMH, KEGG or MetaCyc, so a group may be only a fragment of its pathway.

reaction | equation | compartment | EC | gene rule | PMID
salicylate,NADH:oxygen oxidoreductase | NADH + O2 + 2 H+ + 4-Hydroxymethylsalicylate => H2O + NAD + CO2 + 4-Hydroxymethylcatechol | cytosol | 1.14.13.1 | peg.723 | -
salicylate,NADH:oxygen oxidoreductase | NADH + O2 + 2 H+ + 3-Methylsalicylate => H2O + NAD + CO2 + 3-Methylcatechol | cytosol | 1.14.13.1 | peg.723 | -
salicylate,NADH:oxygen oxidoreductase | NADH + O2 + 2 H+ + m-Cresotic acid => H2O + NAD + CO2 + 4-Methylcatechol | cytosol | 1.14.13.1 | peg.723 | -
rxn04712 | Fumarate + 2-Methylnaphthalene => Naphthyl-2-methyl-succinic acid | cytosol | 4.1.99.- | peg.1395 | -

Subsystem: Naphthalene degradation